# Microbial metabolism in diverse environments - Streptomyces hundungensis (part 2 of 3)
KEGG pathway shun01120
Organism: Streptomyces hundungensis (Prokaryotes > Bacteria > Actinomycetota > Streptomyces)
The steps and any description are KEGG's general ones. This genome's genes are matched to them by orthology.

## Further reactions
- 5-Aminolevulinate <=> Porphobilinogen. 2 5-Aminolevulinate <=> Porphobilinogen + 2 H2O (R00036, EC 4.2.1.24). Catalysed by porphobilinogen synthase: hemB_1 (DWB77_00055), hemB_2 (DWB77_03408), hemB_3 (DWB77_07540).
- Porphobilinogen <=> Hydroxymethylbilane. 4 Porphobilinogen + H2O <=> Hydroxymethylbilane + 4 Ammonia (R00084, EC 2.5.1.61). Catalysed by hydroxymethylbilane synthase: hemC (DWB77_03411).
- Hydroxymethylbilane <=> Uroporphyrinogen III. Hydroxymethylbilane <=> Uroporphyrinogen III + H2O (R03165, EC 4.2.1.75). Catalysed by uroporphyrinogen-III synthase: DWB77_04739; uroporphyrinogen III methyltransferase / synthase: nasF (DWB77_03410).
- Uroporphyrinogen III <=> Precorrin 2. 2 S-Adenosyl-L-methionine + Uroporphyrinogen III <=> 2 S-Adenosyl-L-homocysteine + Precorrin 2 (R03194, EC 2.1.1.107). Catalysed by uroporphyrin-III C-methyltransferase / precorrin-2 dehydrogenase / sirohydrochlorin ferrochelatase: sumT (DWB77_06193); uroporphyrinogen III methyltransferase / synthase: nasF.
- Precorrin 2 <=> Sirohydrochlorin. Precorrin 2 + NAD+ <=> Sirohydrochlorin + NADH + H+ (R03947, EC 1.3.1.76). Catalysed by uroporphyrin-III C-methyltransferase / precorrin-2 dehydrogenase / sirohydrochlorin ferrochelatase: sumT.
- 3-Phospho-D-glycerate <=> 3-Phosphonooxypyruvate. 3-Phospho-D-glycerate + NAD+ <=> 3-Phosphonooxypyruvate + NADH + H+ (R01513, EC 1.1.1.95). Catalysed by D-3-phosphoglycerate dehydrogenase / 2-oxoglutarate reductase: serA_1 (DWB77_02383).
- D-Fructose 6-phosphate <=> D-Erythrose 4-phosphate. D-Fructose 6-phosphate + Orthophosphate <=> Acetyl phosphate + D-Erythrose 4-phosphate + H2O (R00761, EC 4.1.2.22). Catalysed by xylulose-5-phosphate/fructose-6-phosphate phosphoketolase: xfp (DWB77_00713), xpkA (DWB77_01229).
- D-Fructose 6-phosphate <=> D-Fructose 1,6-bisphosphate. Diphosphate + D-Fructose 6-phosphate <=> Orthophosphate + D-Fructose 1,6-bisphosphate (R00764, EC 2.7.1.90). Catalysed by ATP-dependent phosphofructokinase / diphosphate-dependent phosphofructokinase: pfkA2_1, pfp, pfkA2_2.
- D-Ribose 5-phosphate <=> 5-Phospho-alpha-D-ribose 1-diphosphate. ATP + D-Ribose 5-phosphate <=> AMP + 5-Phospho-alpha-D-ribose 1-diphosphate (R01049, EC 2.7.6.1). Catalysed by ribose-phosphate pyrophosphokinase: prs (DWB77_04549).
- Hydrogen sulfide + O-Acetyl-L-serine <=> Acetate + L-Cysteine. O-Acetyl-L-serine + Hydrogen sulfide <=> L-Cysteine + Acetate (R00897, EC 2.5.1.47). Catalysed by cysteine synthase: sbnA_2 (DWB77_06588).
- L-Serine <=> 5,10-Methylenetetrahydromethanopterin. L-Serine + 5,6,7,8-Tetrahydromethanopterin <=> 5,10-Methylenetetrahydromethanopterin + Glycine + H2O (R09099, EC 2.1.2.1). Catalysed by glycine hydroxymethyltransferase: glyA_1, glyA2, glyA_2, glyA_3.
- 2-Phospho-D-glycerate <=> 3-Phospho-D-glycerate (R01518, EC 5.4.2.11). Catalysed by 2,3-bisphosphoglycerate-dependent phosphoglycerate mutase: gpmA_2 (DWB77_03629).
- alpha-D-Glucose 6-phosphate <=> beta-D-Fructose 6-phosphate (R02740, EC 5.3.1.9). Catalysed by glucose-6-phosphate isomerase: pgi.
- Homogentisate <=> 4-Maleylacetoacetate. Homogentisate + Oxygen <=> 4-Maleylacetoacetate (R02519, EC 1.13.11.5). Catalysed by homogentisate 1,2-dioxygenase: hmgA (DWB77_06013).
- Maleylpyruvate <=> 3-Fumarylpyruvate (R03868, EC 5.2.1.4). Catalysed by maleylpyruvate isomerase: DWB77_05784.
- 4-Hydroxybenzoate <=> Phenol. 4-Hydroxybenzoate <=> Phenol + CO2 (R01238, EC 4.1.1.61). Catalysed by flavin prenyltransferase: ubiX (DWB77_03360).
- Formate <=> CO2. Formate + NAD+ <=> H+ + CO2 + NADH (R00519, EC 1.17.1.9). Catalysed by formate dehydrogenase major subunit: fdoG (DWB77_07051); formate dehydrogenase iron-sulfur subunit: fdnH (DWB77_07050).
- 4-Hydroxybenzoate <=> 3,4-Dihydroxybenzoate. 4-Hydroxybenzoate + Oxygen + NADPH + H+ <=> 3,4-Dihydroxybenzoate + NADP+ + H2O (R01298, EC 1.14.13.2). Catalysed by p-hydroxybenzoate 3-monooxygenase: praI (DWB77_01941).
- S-(Hydroxymethyl)glutathione <=> S-Formylglutathione. S-(Hydroxymethyl)glutathione + NAD+ <=> S-Formylglutathione + NADH + H+ (R06983, EC 1.1.1.284). Catalysed by S-(hydroxymethyl)glutathione dehydrogenase / alcohol dehydrogenase: DWB77_05404, DWB77_06018.
- 3-Hydroxybenzaldehyde <=> 3-Hydroxybenzoate. 3-Hydroxybenzaldehyde + NAD+ + H2O <=> 3-Hydroxybenzoate + NADH + H+ (R07667, EC 1.2.1.28). Catalysed by benzaldehyde dehydrogenase (NAD): xylC.
- 4-Hydroxybenzaldehyde <=> 4-Hydroxybenzoate. 4-Hydroxybenzaldehyde + NAD+ + H2O <=> 4-Hydroxybenzoate + NADH + H+ (R01293, EC 1.2.1.28). Catalysed by benzaldehyde dehydrogenase (NAD): xylC.
- D-Gluconic acid <=> 6-Phospho-D-gluconate. ATP + D-Gluconic acid <=> ADP + 6-Phospho-D-gluconate (R01737, EC 2.7.1.12). Catalysed by gluconokinase: DWB77_06047.
- L-Aspartate 4-semialdehyde <=> (2S,4S)-4-Hydroxy-2,3,4,5-tetrahydrodipicolinate. L-Aspartate 4-semialdehyde + Pyruvate <=> (2S,4S)-4-Hydroxy-2,3,4,5-tetrahydrodipicolinate + H2O (R10147, EC 4.3.3.7). Catalysed by 4-hydroxy-tetrahydrodipicolinate synthase: dapA_1 (DWB77_02172), dapA_2 (DWB77_05831), DWB77_07136.
- L-2,4-Diaminobutanoate <=> 1,3-Diaminopropane. L-2,4-Diaminobutanoate <=> 1,3-Diaminopropane + CO2 (R07650, EC 4.1.1.86). Catalysed by L-2,4-diaminobutyrate decarboxylase: ddc_1, ddc_2 (DWB77_05728).
- Ectoine <=> 5-Hydroxyectoine. Ectoine + 2-Oxoglutarate + Oxygen <=> 5-Hydroxyectoine + Succinate + CO2 (R08050, EC 1.14.11.55). Catalysed by ectoine hydroxylase: ectD (DWB77_05853).
- 2-Hydroxy-5-carboxymethylmuconate semialdehyde <=> 5-Carboxymethyl-2-hydroxymuconate. 2-Hydroxy-5-carboxymethylmuconate semialdehyde + NADP+ + H2O <=> 5-Carboxymethyl-2-hydroxymuconate + NADPH + H+ (R04419, EC 1.1.1.312). Catalysed by 2-hydroxy-4-carboxymuconate semialdehyde hemiacetal dehydrogenase: ligC_2.
- 3-Hydroxypimeloyl-CoA <=> 3-Oxopimeloyl-CoA. 3-Hydroxypimeloyl-CoA + NAD+ <=> 3-Oxopimeloyl-CoA + NADH + H+ (R05305, EC 1.1.1.35). Catalysed by 3-hydroxyacyl-CoA dehydrogenase / enoyl-CoA hydratase / 3-hydroxybutyryl-CoA epimerase: fadJ_1.
- 3-Oxopimeloyl-CoA <=> Glutaryl-CoA. 3-Oxopimeloyl-CoA + CoA <=> Glutaryl-CoA + Acetyl-CoA (R05586, EC 2.3.1.16). Catalysed by acetyl-CoA acyltransferase: paaJ, fadA5_1, pcaF_2, fadA5_2.
- Xanthine <=> Urate. Xanthine + NAD+ + H2O <=> Urate + NADH + H+ (R02103, EC 1.17.1.4). Catalysed by xanthine dehydrogenase YagR molybdenum-binding subunit: yagR (DWB77_01046); xanthine dehydrogenase YagS FAD-binding subunit: yagS_1 (DWB77_01047), yagS_2 (DWB77_06798); xanthine dehydrogenase YagT iron-sulfur-binding subunit: yagT_1 (DWB77_01048), yagT_2 (DWB77_06799).
- Urate <=> 5-Hydroxyisourate. Urate + Oxygen + H2O <=> 5-Hydroxyisourate + Hydrogen peroxide (R02106, EC 1.7.3.3). Catalysed by urate oxidase: uox (DWB77_01706).
- 5-Hydroxyisourate <=> 5-Hydroxy-2-oxo-4-ureido-2,5-dihydro-1H-imidazole-5-carboxylate. 5-Hydroxyisourate + H2O <=> 5-Hydroxy-2-oxo-4-ureido-2,5-dihydro-1H-imidazole-5-carboxylate (R06601, EC 3.5.2.17). Catalysed by 5-hydroxyisourate hydrolase: hiuH (DWB77_01707).
- 5-Hydroxy-2-oxo-4-ureido-2,5-dihydro-1H-imidazole-5-carboxylate <=> (S)-Allantoin. 5-Hydroxy-2-oxo-4-ureido-2,5-dihydro-1H-imidazole-5-carboxylate <=> (S)-Allantoin + CO2 (R06604, EC 4.1.1.97). Catalysed by 2-oxo-4-hydroxy-4-carboxy-5-ureidoimidazoline decarboxylase: pucL (DWB77_01708), DWB77_03053.
- (S)-Allantoin <=> Allantoate. (S)-Allantoin + H2O <=> Allantoate (R02425, EC 3.5.2.5). Catalysed by allantoinase: allB (DWB77_01684).
- Allantoate <=> (S)-Ureidoglycolate + Urea. Allantoate + H2O <=> (S)-Ureidoglycolate + Urea (R02422, EC 3.5.3.4). Catalysed by allantoicase: alc_1 (DWB77_01683), alc_2 (DWB77_05045).
- Urea <=> HCO3- + Ammonia. Urea + 2 H2O <=> HCO3- + 2 Ammonia (R13420, EC 3.5.1.5). Catalysed by urease subunit alpha: ureC_1 (DWB77_02368), ureC_2 (DWB77_06484); urease subunit beta: ureB (DWB77_06483); urease subunit gamma: ureA_2 (DWB77_06482); urease subunit gamma/beta: ureA_1 (DWB77_02369).
- Ammonia <=> L-Glutamine. ATP + L-Glutamate + Ammonia <=> ADP + Orthophosphate + L-Glutamine (R00253, EC 6.3.1.2). Catalysed by glutamine synthetase: glnA_1 (DWB77_05454), glnII (DWB77_05505), glnA_2 (DWB77_05526), ipuC (DWB77_06141), glnA_3 (DWB77_06289).
- 1,3,7-Trimethyluric acid <=> 3,6,8-Trimethylallantoin. 1,3,7-Trimethyluric acid + Oxygen + 2 H2O <=> 3,6,8-Trimethylallantoin + CO2 + Hydrogen peroxide (R07981, EC 1.7.3.3). Catalysed by urate oxidase: uox.
- Acrylic acid <=> Acrylamide. Acrylic acid + Ammonia <=> Acrylamide + H2O (R05551, EC 3.5.1.4). Catalysed by amidase: aam_1 (DWB77_01956), amiB2 (DWB77_06958).
- O-Succinyl-L-homoserine + Hydrogen sulfide <=> L-Homocysteine + Succinate (R01288, EC 2.5.1.48). Catalysed by cystathionine gamma-synthase: metB (DWB77_02971).
- Anthranilate <=> Anthraniloyl-CoA. ATP + Anthranilate + CoA <=> AMP + Diphosphate + Anthraniloyl-CoA (R00982, EC 6.2.1.32). Catalysed by 2-aminobenzoate-CoA ligase: bclA (DWB77_01871).
- Anthraniloyl-CoA <=> 2-Amino-5-oxocyclohex-1-enecarbonyl-CoA. Anthraniloyl-CoA + Oxygen + 2 NADH + 2 H+ <=> 2-Amino-5-oxocyclohex-1-enecarbonyl-CoA + H2O + 2 NAD+ (R03998, EC 1.14.13.40). Catalysed by anthraniloyl-CoA monooxygenase: sdgC (DWB77_01873).
- Anthraniloyl-CoA <=> 2-Amino-5-oxocyclohex-1-enecarbonyl-CoA. Anthraniloyl-CoA + Oxygen + 2 NADPH + 2 H+ <=> 2-Amino-5-oxocyclohex-1-enecarbonyl-CoA + H2O + 2 NADP+ (R03999, EC 1.14.13.40). Catalysed by anthraniloyl-CoA monooxygenase: sdgC.
- Thiosulfate <=> Sulfite. Thiosulfate + Cyanide ion <=> Sulfite + Thiocyanate (R01931, EC 2.8.1.1). Catalysed by thiosulfate/3-mercaptopyruvate sulfurtransferase: sseB (DWB77_01990), DWB77_03655.
- Parapyruvate <=> Pyruvate. Parapyruvate <=> 2 Pyruvate (R00008, EC 4.1.3.17). Catalysed by 4-hydroxy-4-methyl-2-oxoglutarate aldolase: proA_1 (DWB77_01943).
- D-Glucose 1-phosphate <=> UDP-glucose. UTP + D-Glucose 1-phosphate <=> Diphosphate + UDP-glucose (R00289, EC 2.7.7.9). Catalysed by UTP--glucose-1-phosphate uridylyltransferase: gtaB_1 (DWB77_04480), gtaB_2 (DWB77_07123).
- UDP-glucose <=> UDP-glucuronate. UDP-glucose + H2O + 2 NAD+ <=> UDP-glucuronate + 2 NADH + 2 H+ (R00286, EC 1.1.1.22). Catalysed by UDPglucose 6-dehydrogenase: rkpK (DWB77_04623).
- 4-Carboxy-4-hydroxy-2-oxoadipate <=> Pyruvate + Oxaloacetate. 4-Carboxy-4-hydroxy-2-oxoadipate <=> Oxaloacetate + Pyruvate (R00350, EC 4.1.3.17). Catalysed by 4-hydroxy-4-methyl-2-oxoglutarate aldolase: proA_1.
- O-Phospho-L-serine <=> L-Serine. O-Phospho-L-serine + H2O <=> L-Serine + Orthophosphate (R00582, EC 3.1.3.3). Catalysed by phosphoserine phosphatase: serB2 (DWB77_03871), DWB77_05917.
- (R)-Lactate <=> Pyruvate. (R)-Lactate + NAD+ <=> Pyruvate + NADH + H+ (R00704, EC 1.1.1.28). Catalysed by D-lactate dehydrogenase: ldhA (DWB77_05611).
- Ethanol <=> Acetaldehyde. Ethanol + NADP+ <=> Acetaldehyde + NADPH + H+ (R00746, EC 1.1.1.2). Catalysed by alcohol dehydrogenase (NADP+): adhc1 (DWB77_02979).
- Ethanol <=> Acetaldehyde. Ethanol + NAD+ <=> Acetaldehyde + NADH + H+ (R00754, EC 1.1.1.1). Catalysed by S-(hydroxymethyl)glutathione dehydrogenase / alcohol dehydrogenase: DWB77_05404, DWB77_06018; alcohol dehydrogenase, propanol-preferring: adhT (DWB77_06907).
- D-Fructose 1-phosphate <=> Glycerone phosphate. D-Fructose 1-phosphate <=> Glycerone phosphate + D-Glyceraldehyde (R02568, EC 4.1.2.13). Catalysed by fructose-bisphosphate aldolase, class II: kbaY, fba.
- alpha-D-Glucose <=> beta-D-Glucose (R01602, EC 5.1.3.3). Catalysed by aldose 1-epimerase: mro (DWB77_01137), DWB77_04133.
- beta-D-Glucose <=> beta-D-Glucose 6-phosphate. ATP + beta-D-Glucose <=> ADP + beta-D-Glucose 6-phosphate (R01600, EC 2.7.1.2). Catalysed by glucokinase: glk (DWB77_00993); glucokinase: glkA_1 (DWB77_01667), glkA_2 (DWB77_03580), glkA_3 (DWB77_05601), nanK (DWB77_06562).
- beta-D-Glucose <=> beta-D-Glucose 6-phosphate. Polyphosphate + beta-D-Glucose <=> Polyphosphate + beta-D-Glucose 6-phosphate (R02187, EC 2.7.1.63). Catalysed by polyphosphate glucokinase: ppgK (DWB77_02894).
- alpha-D-Glucose <=> alpha-D-Glucose 6-phosphate. ATP + alpha-D-Glucose <=> ADP + alpha-D-Glucose 6-phosphate (R01786, EC 2.7.1.2). Catalysed by glucokinase: glk; glucokinase: glkA_1, glkA_2, glkA_3, nanK.
- alpha-D-Glucose <=> alpha-D-Glucose 6-phosphate. Polyphosphate + alpha-D-Glucose <=> Polyphosphate + alpha-D-Glucose 6-phosphate (R02189, EC 2.7.1.63). Catalysed by polyphosphate glucokinase: ppgK.
- Butanoyl-CoA <=> Crotonoyl-CoA. Butanoyl-CoA + NADP+ <=> Crotonoyl-CoA + NADPH + H+ (R09738, EC 1.3.1.86). Catalysed by crotonyl-CoA reductase: ccrA2 (DWB77_01615).
- myo-Inositol <=> 2,4,6/3,5-Pentahydroxycyclohexanone. myo-Inositol + NAD+ <=> 2,4,6/3,5-Pentahydroxycyclohexanone + NADH + H+ (R01183, EC 1.1.1.18). Catalysed by myo-inositol 2-dehydrogenase / D-chiro-inositol 1-dehydrogenase: iolX_2 (DWB77_01673), iolG (DWB77_04952).
- 2,4,6/3,5-Pentahydroxycyclohexanone <=> 3D-3,5/4-Trihydroxycyclohexane-1,2-dione. 2,4,6/3,5-Pentahydroxycyclohexanone <=> 3D-3,5/4-Trihydroxycyclohexane-1,2-dione + H2O (R02782, EC 4.2.1.44). Catalysed by inosose dehydratase: iolE (DWB77_04953).
- 3D-3,5/4-Trihydroxycyclohexane-1,2-dione <=> 5-Deoxy-D-glucuronate. 3D-3,5/4-Trihydroxycyclohexane-1,2-dione + H2O <=> 5-Deoxy-D-glucuronate (R08603, EC 3.7.1.22). Catalysed by 3D-(3,5/4)-trihydroxycyclohexane-1,2-dione acylhydrolase (decyclizing): iolD (DWB77_04957).
- 5-Deoxy-D-glucuronate <=> 2-Deoxy-5-keto-D-gluconic acid (R08503, EC 5.3.1.30). Catalysed by 5-deoxy-glucuronate isomerase: iolB (DWB77_04956).
- 2-Deoxy-5-keto-D-gluconic acid <=> 2-Deoxy-5-keto-D-gluconic acid 6-phosphate. 2-Deoxy-5-keto-D-gluconic acid + ATP <=> 2-Deoxy-5-keto-D-gluconic acid 6-phosphate + ADP (R05661, EC 2.7.1.92). Catalysed by 5-dehydro-2-deoxygluconokinase: iolC (DWB77_04954).
- Benzoyl phosphate <=> Benzoate. Benzoyl phosphate + H2O <=> Benzoate + Orthophosphate (R01421, EC 3.6.1.7). Catalysed by acylphosphatase: acyP (DWB77_02304).
- Cholesterol <=> Cholest-4-en-3-one. Cholesterol + Oxygen <=> Cholest-4-en-3-one + Hydrogen peroxide (R01459, EC 1.1.3.6). Catalysed by cholesterol oxidase: choB_1 (DWB77_00110), choB_2 (DWB77_01146), choD (DWB77_03132).
- Cholest-4-en-3-one <=> Delta4-Dafachronic acid. Cholest-4-en-3-one + 6 Reduced ferredoxin + 6 H+ + 3 Oxygen <=> Delta4-Dafachronic acid + 6 Oxidized ferredoxin + 4 H2O (R11357, EC 1.14.15.29). Catalysed by cholest-4-en-3-one 26-monooxygenase: DWB77_05376.
- Delta4-Dafachronic acid <=> (25S)-3-Oxocholest-4-en-26-oyl-CoA. ATP + Delta4-Dafachronic acid + CoA <=> AMP + Diphosphate + (25S)-3-Oxocholest-4-en-26-oyl-CoA (R10770, EC 6.2.1.42). Catalysed by 3-oxocholest-4-en-26-oate---CoA ligase: DWB77_06660.
- (25S)-3-Oxocholest-4-en-26-oyl-CoA <=> 3-Oxocholest-4,24-dien-26-oyl-CoA. (25S)-3-Oxocholest-4-en-26-oyl-CoA + Acceptor <=> 3-Oxocholest-4,24-dien-26-oyl-CoA + Reduced acceptor (R13463, EC 1.3.99.-). Catalysed by 3-oxocholest-4-en-26-oyl-CoA dehydrogenase alpha subunit: DWB77_03809, DWB77_06650; 3-oxocholest-4-en-26-oyl-CoA dehydrogenase beta subunit: DWB77_03807, DWB77_03950.
- (25R)-3-Oxocholest-4-en-26-oate <=> (25R)-3-Oxocholest-4-en-26-oyl-CoA. (25R)-3-Oxocholest-4-en-26-oate + ATP + CoA <=> (25R)-3-Oxocholest-4-en-26-oyl-CoA + AMP + Diphosphate (R13461, EC 6.2.1.42). Catalysed by 3-oxocholest-4-en-26-oate---CoA ligase: DWB77_06660.
- Pyridoxine <=> Pyridoxal. Pyridoxine + NADP+ <=> Pyridoxal + NADPH + H+ (R01708, EC 1.1.1.65). Catalysed by pyridoxine 4-dehydrogenase: dkgB (DWB77_04275), gpr_3 (DWB77_05044).
- Pyridoxamine <=> Pyridoxal. Pyridoxamine + H2O + Oxygen <=> Pyridoxal + Ammonia + Hydrogen peroxide (R01710, EC 1.4.3.5). Catalysed by pyridoxamine 5'-phosphate oxidase: pdxH_1 (DWB77_04352), pdxH_2 (DWB77_04391).
- Pyridoxine <=> Pyridoxal. Pyridoxine + Oxygen <=> Pyridoxal + Hydrogen peroxide (R01711, EC 1.4.3.5). Catalysed by pyridoxamine 5'-phosphate oxidase: pdxH_1, pdxH_2.
- L-Homoserine <=> O-Phospho-L-homoserine. ATP + L-Homoserine <=> ADP + O-Phospho-L-homoserine (R01771, EC 2.7.1.39). Catalysed by homoserine kinase: thrB (DWB77_02567).
- O-Phospho-L-homoserine <=> L-Threonine. O-Phospho-L-homoserine + H2O <=> L-Threonine + Orthophosphate (R01466, EC 4.2.3.1). Catalysed by threonine synthase: thrC_1 (DWB77_02568), thrC_2 (DWB77_03573).
- L-Threonine <=> Glycine. L-Threonine <=> Glycine + Acetaldehyde (R00751, EC 4.1.2.48). Catalysed by threonine aldolase: ltaE_2 (DWB77_06551).
- L-Homoserine <=> L-Aspartate 4-semialdehyde. L-Homoserine + NAD+ <=> L-Aspartate 4-semialdehyde + NADH + H+ (R01773, EC 1.1.1.3). Catalysed by homoserine dehydrogenase: hom (DWB77_02569).
- L-Homoserine <=> L-Aspartate 4-semialdehyde. L-Homoserine + NADP+ <=> L-Aspartate 4-semialdehyde + NADPH + H+ (R01775, EC 1.1.1.3). Catalysed by homoserine dehydrogenase: hom.
- 3-[(3aS,4S,7aS)-7a-Methyl-1,5-dioxo-octahydro-1H-inden-4-yl]propanoate <=> 3-[(3aS,4S,7aS)-7a-Methyl-1,5-dioxo-octahydro-1H-inden-4-yl]propanoyl-CoA. ATP + 3-[(3aS,4S,7aS)-7a-Methyl-1,5-dioxo-octahydro-1H-inden-4-yl]propanoate + CoA <=> AMP + Diphosphate + 3-[(3aS,4S,7aS)-7a-Methyl-1,5-dioxo-octahydro-1H-inden-4-yl]propanoyl-CoA (R10769, EC 6.2.1.41). Catalysed by HIP---CoA ligase: fadD3_2 (DWB77_04404).
- 3-[(3aS,4S,7aS)-7a-Methyl-1,5-dioxo-octahydro-1H-inden-4-yl]propanoyl-CoA <=> 3-[(3aS,4S,5R,7aS)-5-Hydroxy-7a-methyl-1-oxooctahydro-1H-inden-4-yl]propanoyl-CoA (R13475, EC 1.1.-.-). Catalysed by hydroxylacyl dehydrogenase: fabG2_1 (DWB77_05707).
- Pectate <=> 4-(4-Deoxy-alpha-D-gluc-4-enuronosyl)-D-galacturonate. Pectate <=> 4-(4-Deoxy-alpha-D-gluc-4-enuronosyl)-D-galacturonate + Pectate (R02361, EC 4.2.2.2). Catalysed by pectate lyase: pel_1 (DWB77_00480), pel_2 (DWB77_07129), pelA (DWB77_07138).
- N-Succinyl-LL-2,6-diaminoheptanedioate <=> LL-2,6-Diaminoheptanedioate. N-Succinyl-LL-2,6-diaminoheptanedioate + H2O <=> Succinate + LL-2,6-Diaminoheptanedioate (R02734, EC 3.5.1.18). Catalysed by succinyl-diaminopimelate desuccinylase: dapE_4 (DWB77_02777).
- LL-2,6-Diaminoheptanedioate <=> meso-2,6-Diaminoheptanedioate (R02735, EC 5.1.1.7). Catalysed by diaminopimelate epimerase: dapF (DWB77_02051).
- meso-2,6-Diaminoheptanedioate <=> L-Lysine. meso-2,6-Diaminoheptanedioate <=> L-Lysine + CO2 (R00451, EC 4.1.1.20). Catalysed by diaminopimelate decarboxylase: lysA_1 (DWB77_02570), btrK (DWB77_02841), lysA_2 (DWB77_04602).
- L-Fuculose 1-phosphate <=> (S)-Lactaldehyde + Glycerone phosphate. L-Fuculose 1-phosphate <=> Glycerone phosphate + (S)-Lactaldehyde (R02262, EC 4.1.2.17). Catalysed by L-fuculose-phosphate aldolase: fucA (DWB77_05871).
- D-Fructose <=> D-Fructose 1-phosphate. Protein N(pi)-phospho-L-histidine + D-Fructose <=> Protein histidine + D-Fructose 1-phosphate (R03232, EC 2.7.1.202). Catalysed by fructose PTS system EIIBC or EIIC component: fruA (DWB77_04456).
- 2-Carboxy-2,5-dihydro-5-oxofuran-2-acetate <=> 2-Oxo-2,3-dihydrofuran-5-acetate. 2-Carboxy-2,5-dihydro-5-oxofuran-2-acetate <=> 2-Oxo-2,3-dihydrofuran-5-acetate + CO2 (R03470, EC 4.1.1.44). Catalysed by 4-carboxymuconolactone decarboxylase: DWB77_00103, DWB77_04979, DWB77_06647; 3-oxoadipate enol-lactonase / 4-carboxymuconolactone decarboxylase: catD_1.
- D-Allose 6-phosphate <=> D-Allulose 6-phosphate (R09030, EC 5.3.1.6). Catalysed by ribose 5-phosphate isomerase B: rpiB.
- 3-Hydroxy-3-(4-methylpent-3-en-1-yl)glutaryl-CoA <=> 7-Methyl-3-oxo-6-octenoyl-CoA. 3-Hydroxy-3-(4-methylpent-3-en-1-yl)glutaryl-CoA <=> 7-Methyl-3-oxo-6-octenoyl-CoA + Acetate (R08090, EC 4.1.3.4). Catalysed by hydroxymethylglutaryl-CoA lyase: yngG (DWB77_04914).
- 7-Methyl-3-oxo-6-octenoyl-CoA <=> 5-Methylhex-4-enoyl-CoA + Acetyl-CoA. 7-Methyl-3-oxo-6-octenoyl-CoA + CoA <=> 5-Methylhex-4-enoyl-CoA + Acetyl-CoA (R08091, EC 2.3.1.16). Catalysed by acetyl-CoA acyltransferase: paaJ, fadA5_1, pcaF_2, fadA5_2.
- (2E)-5-Methylhexa-2,4-dienoyl-CoA <=> 3-Hydroxy-5-methylhex-4-enoyl-CoA. (2E)-5-Methylhexa-2,4-dienoyl-CoA + H2O <=> 3-Hydroxy-5-methylhex-4-enoyl-CoA (R08093, EC 4.2.1.17). Catalysed by enoyl-CoA hydratase: crt_1; 3-hydroxyacyl-CoA dehydrogenase / enoyl-CoA hydratase / 3-hydroxybutyryl-CoA epimerase: fadJ_1.
- 3-Hydroxy-5-methylhex-4-enoyl-CoA <=> 5-Methyl-3-oxo-4-hexenoyl-CoA. 3-Hydroxy-5-methylhex-4-enoyl-CoA + NAD+ <=> 5-Methyl-3-oxo-4-hexenoyl-CoA + NADH + H+ (R08094, EC 1.1.1.35). Catalysed by 3-hydroxyacyl-CoA dehydrogenase / enoyl-CoA hydratase / 3-hydroxybutyryl-CoA epimerase: fadJ_1.
- 5-Methyl-3-oxo-4-hexenoyl-CoA <=> 3-Methylcrotonyl-CoA. 5-Methyl-3-oxo-4-hexenoyl-CoA + CoA <=> 3-Methylcrotonyl-CoA + Acetyl-CoA (R08095, EC 2.3.1.16). Catalysed by acetyl-CoA acyltransferase: paaJ, fadA5_1, pcaF_2, fadA5_2.
- O-Phospho-L-serine <=> 3-Phosphonooxypyruvate. O-Phospho-L-serine + 2-Oxoglutarate <=> 3-Phosphonooxypyruvate + L-Glutamate (R04173, EC 2.6.1.52). Catalysed by phosphoserine aminotransferase: serC (DWB77_04302).
- 2,3,4,5-Tetrahydrodipicolinate <=> (2S,4S)-4-Hydroxy-2,3,4,5-tetrahydrodipicolinate. 2,3,4,5-Tetrahydrodipicolinate + NAD+ + H2O <=> (2S,4S)-4-Hydroxy-2,3,4,5-tetrahydrodipicolinate + NADH + H+ (R04198, EC 1.17.1.8). Catalysed by 4-hydroxy-tetrahydrodipicolinate reductase: dapB (DWB77_02176).
- 2,3,4,5-Tetrahydrodipicolinate <=> (2S,4S)-4-Hydroxy-2,3,4,5-tetrahydrodipicolinate. 2,3,4,5-Tetrahydrodipicolinate + NADP+ + H2O <=> (2S,4S)-4-Hydroxy-2,3,4,5-tetrahydrodipicolinate + NADPH + H+ (R04199, EC 1.17.1.8). Catalysed by 4-hydroxy-tetrahydrodipicolinate reductase: dapB.
- Protoanemonin <=> cis-Acetylacrylate. Protoanemonin + H2O <=> cis-Acetylacrylate (R05510, EC 3.1.1.45). Catalysed by carboxymethylenebutenolidase: clcD (DWB77_07171).
- 2-Hydroxy-2-hydropyrone-4,6-dicarboxylate <=> 2-Pyrone-4,6-dicarboxylate. 2-Hydroxy-2-hydropyrone-4,6-dicarboxylate + NAD+ <=> 2-Pyrone-4,6-dicarboxylate + NADH + H+ (R04278, EC 1.1.1.312). Catalysed by 2-hydroxy-4-carboxymuconate semialdehyde hemiacetal dehydrogenase: ligC_2.
- 2-Pyrone-4,6-dicarboxylate <=> (1E)-4-Oxobut-1-ene-1,2,4-tricarboxylate. 2-Pyrone-4,6-dicarboxylate + H2O <=> (1E)-4-Oxobut-1-ene-1,2,4-tricarboxylate (R04277, EC 3.1.1.57). Catalysed by 2-pyrone-4,6-dicarboxylate lactonase: ligI (DWB77_01944).
- 2-Hydroxy-2-hydropyrone-4,6-dicarboxylate <=> 2-Pyrone-4,6-dicarboxylate. 2-Hydroxy-2-hydropyrone-4,6-dicarboxylate + NADP+ <=> 2-Pyrone-4,6-dicarboxylate + NADPH + H+ (R04279, EC 1.1.1.312). Catalysed by 2-hydroxy-4-carboxymuconate semialdehyde hemiacetal dehydrogenase: ligC_2.
- 2,3,4,5-Tetrahydrodipicolinate <=> N-Succinyl-2-L-amino-6-oxoheptanedioate. Succinyl-CoA + 2,3,4,5-Tetrahydrodipicolinate + H2O <=> CoA + N-Succinyl-2-L-amino-6-oxoheptanedioate (R04365, EC 2.3.1.117). Catalysed by 2,3,4,5-tetrahydropyridine-2,6-dicarboxylate N-succinyltransferase: dapD (DWB77_05829).
- N-Succinyl-LL-2,6-diaminoheptanedioate <=> N-Succinyl-2-L-amino-6-oxoheptanedioate. N-Succinyl-LL-2,6-diaminoheptanedioate + 2-Oxoglutarate <=> N-Succinyl-2-L-amino-6-oxoheptanedioate + L-Glutamate (R04475, EC 2.6.1.17). Catalysed by acetylornithine/N-succinyldiaminopimelate aminotransferase: argD_2 (DWB77_06174); N-succinyldiaminopimelate aminotransferase: dapC (DWB77_04128).
- 4-Carboxy-4-hydroxy-2-oxoadipate <=> (1E,3E)-4-Hydroxybuta-1,3-diene-1,2,4-tricarboxylate. 4-Carboxy-4-hydroxy-2-oxoadipate <=> (1E)-4-Oxobut-1-ene-1,2,4-tricarboxylate + H2O (R04478, EC 4.2.1.83). Catalysed by 4-oxalmesaconate hydratase: DWB77_01942.
- cis-4-Carboxymethylenebut-2-en-4-olide <=> 2-Maleylacetate. cis-4-Carboxymethylenebut-2-en-4-olide + H2O <=> 2-Maleylacetate (R03893, EC 3.1.1.45). Catalysed by carboxymethylenebutenolidase: clcD.
- Parathion <=> Paraoxon. Parathion + [Reduced NADPH---hemoprotein reductase] + Oxygen <=> Paraoxon + [Oxidized NADPH---hemoprotein reductase] + Sulfur + H2O (R05259, EC 1.14.14.1). Catalysed by cytochrome P450 / NADPH-cytochrome P450 reductase: DWB77_06945.
- Chloroacetaldehyde <=> Chloroacetic acid. Chloroacetaldehyde + NAD+ + H2O <=> Chloroacetic acid + NADH + H+ (R05286, EC 1.2.1.3). Catalysed by aldehyde dehydrogenase (NAD+): aldA, yfmT, geoB, ald_3, alkH.
- Chloroacetic acid <=> Glycolate. Chloroacetic acid + H2O <=> Glycolate + Hydrochloric acid (R05287, EC 3.8.1.3). Catalysed by haloacetate dehalogenase: fac-dex (DWB77_00873).
- trans-3-Chloro-2-propene-1-ol <=> trans-3-Chloroallyl aldehyde. trans-3-Chloro-2-propene-1-ol + NAD+ <=> trans-3-Chloroallyl aldehyde + NADH + H+ (R05233, EC 1.1.1.1). Catalysed by S-(hydroxymethyl)glutathione dehydrogenase / alcohol dehydrogenase: DWB77_05404, DWB77_06018; alcohol dehydrogenase, propanol-preferring: adhT.
- trans-3-Chloroallyl aldehyde <=> trans-3-Chloroacrylic acid. trans-3-Chloroallyl aldehyde + H2O <=> trans-3-Chloroacrylic acid + 2 H+ (R05237, EC 1.2.1.3). Catalysed by aldehyde dehydrogenase (NAD+): aldA, yfmT, geoB, ald_3, alkH.
- cis-3-Chloro-2-propene-1-ol <=> cis-3-Chloroallyl aldehyde. cis-3-Chloro-2-propene-1-ol + NAD+ <=> cis-3-Chloroallyl aldehyde + NADH + H+ (R05234, EC 1.1.1.1). Catalysed by S-(hydroxymethyl)glutathione dehydrogenase / alcohol dehydrogenase: DWB77_05404, DWB77_06018; alcohol dehydrogenase, propanol-preferring: adhT.
- cis-3-Chloroallyl aldehyde <=> cis-3-Chloroacrylic acid. cis-3-Chloroallyl aldehyde + H2O <=> cis-3-Chloroacrylic acid + 2 H+ (R05238, EC 1.2.1.3). Catalysed by aldehyde dehydrogenase (NAD+): aldA, yfmT, geoB, ald_3, alkH.
- Benzoylacetyl-CoA <=> Benzoyl-CoA. Benzoylacetyl-CoA + CoA <=> Benzoyl-CoA + Acetyl-CoA (R05506, EC 2.3.1.16). Catalysed by acetyl-CoA acyltransferase: paaJ, fadA5_1, pcaF_2, fadA5_2.
- 3-(3-Hydroxyphenyl)propanoic acid <=> 3-(2,3-Dihydroxyphenyl)propanoate. 3-(3-Hydroxyphenyl)propanoic acid + Oxygen + NADH + H+ <=> 3-(2,3-Dihydroxyphenyl)propanoate + H2O + NAD+ (R06786, EC 1.14.13.127). Catalysed by 3-(3-hydroxy-phenyl)propionate hydroxylase: mhpA.
- Phenylpropanoate <=> cis-3-(Carboxy-ethyl)-3,5-cyclo-hexadiene-1,2-diol. Phenylpropanoate + Oxygen + NADH + H+ <=> cis-3-(Carboxy-ethyl)-3,5-cyclo-hexadiene-1,2-diol + NAD+ (R06782, EC 1.14.12.19). Catalysed by 3-phenylpropionate/trans-cinnamate dioxygenase ferredoxin reductase component: andAa, thcD; 3-phenylpropionate/trans-cinnamate dioxygenase ferredoxin component: bphA3.
- cis-2-Chloro-4-carboxymethylenebut-2-en-1,4-olide <=> 2-Chloromaleylacetate. cis-2-Chloro-4-carboxymethylenebut-2-en-1,4-olide + H2O <=> 2-Chloromaleylacetate (R05511, EC 3.1.1.45). Catalysed by carboxymethylenebutenolidase: clcD.
- trans-4-Carboxymethylenebut-2-en-4-olide <=> 2-Maleylacetate. trans-4-Carboxymethylenebut-2-en-4-olide + H2O <=> 2-Maleylacetate (R06838, EC 3.1.1.45). Catalysed by carboxymethylenebutenolidase: clcD.
- 2,5-Dichloro-carboxymethylenebut-2-en-4-olide <=> 2,5-Dichloro-4-oxohex-2-enedioate. 2,5-Dichloro-carboxymethylenebut-2-en-4-olide + H2O <=> 2,5-Dichloro-4-oxohex-2-enedioate (R06835, EC 3.1.1.45). Catalysed by carboxymethylenebutenolidase: clcD.
- 1-Hydroxymethylnaphthalene <=> 1-Naphthaldehyde. 1-Hydroxymethylnaphthalene + NAD+ <=> 1-Naphthaldehyde + NADH + H+ (R06917, EC 1.1.1.1). Catalysed by S-(hydroxymethyl)glutathione dehydrogenase / alcohol dehydrogenase: DWB77_05404, DWB77_06018; alcohol dehydrogenase, propanol-preferring: adhT.
- (2-Naphthyl)methanol <=> 2-Naphthaldehyde. (2-Naphthyl)methanol + NAD+ <=> 2-Naphthaldehyde + NADH + H+ (R06927, EC 1.1.1.1). Catalysed by S-(hydroxymethyl)glutathione dehydrogenase / alcohol dehydrogenase: DWB77_05404, DWB77_06018; alcohol dehydrogenase, propanol-preferring: adhT.
- 2-Phenylacetamide <=> Phenylacetic acid. 2-Phenylacetamide + H2O <=> Phenylacetic acid + Ammonia (R02540, EC 3.5.1.4). Catalysed by amidase: aam_1, amiB2.
- Benzamide <=> Benzoate. Benzamide + H2O <=> Benzoate + Ammonia (R05590, EC 3.5.1.4). Catalysed by amidase: aam_1, amiB2.
- 5-Fluoromuconolactone <=> 2-Maleylacetate. 5-Fluoromuconolactone + H2O <=> 2-Maleylacetate + Hydrofluoric acid (R08120, EC 3.1.1.45). Catalysed by carboxymethylenebutenolidase: clcD.
- 4-Fluoromuconolactone <=> 2-Maleylacetate. 4-Fluoromuconolactone + H2O <=> 2-Maleylacetate + Hydrofluoric acid (R08121, EC 3.1.1.45). Catalysed by carboxymethylenebutenolidase: clcD.
- L-Fucose <=> L-Fucono-1,5-lactone. L-Fucose + NAD+ <=> L-Fucono-1,5-lactone + NADH + H+ (R08926, EC 1.1.1.122). Catalysed by D-threo-aldose 1-dehydrogenase: fdh (DWB77_06057).
- L-Fucono-1,5-lactone <=> L-Fuconate. L-Fucono-1,5-lactone + H2O <=> L-Fuconate (R10689, EC 3.1.1.120). Catalysed by L-fucono-1,5-lactonase: DWB77_06055.
- L-Fuconate <=> 2-Dehydro-3-deoxy-L-fuconate. L-Fuconate <=> 2-Dehydro-3-deoxy-L-fuconate + H2O (R03688, EC 4.2.1.68). Catalysed by L-fuconate dehydratase: DWB77_06084.
- 2,3,5-Trichlorodienelactone <=> 2,3,5-Trichloromaleylacetate. 2,3,5-Trichlorodienelactone + H2O <=> 2,3,5-Trichloromaleylacetate (R09136, EC 3.1.1.45). Catalysed by carboxymethylenebutenolidase: clcD.
- 3-Chloro-2-methyldienelactone <=> 3-Chloro-2-methylmaleylacetate. 3-Chloro-2-methyldienelactone + H2O <=> 3-Chloro-2-methylmaleylacetate (R09220, EC 3.1.1.45). Catalysed by carboxymethylenebutenolidase: clcD.
- 2-Chloro-5-methyl-cis-dienelactone <=> 2-Chloro-5-methylmaleylacetate. 2-Chloro-5-methyl-cis-dienelactone + H2O <=> 2-Chloro-5-methylmaleylacetate (R09222, EC 3.1.1.45). Catalysed by carboxymethylenebutenolidase: clcD.
- Gallate <=> (1E)-4-Oxobut-1-ene-1,2,4-tricarboxylate. Gallate + Oxygen <=> (1E)-4-Oxobut-1-ene-1,2,4-tricarboxylate (R09565, EC 1.13.11.57). Catalysed by gallate dioxygenase: ligB_1 (DWB77_01945).
- 1D-chiro-Inositol <=> 1-Keto-D-chiro-inositol. 1D-chiro-Inositol + NAD+ <=> 1-Keto-D-chiro-inositol + NADH + H+ (R09951, EC 1.1.1.369). Catalysed by myo-inositol 2-dehydrogenase / D-chiro-inositol 1-dehydrogenase: iolX_2, iolG.
- 5-Androstene-3,17-dione <=> Androstenedione (R09955, EC 5.3.3.1). Catalysed by steroid Delta-isomerase: ksi (DWB77_01913).
- Methanesulfonic acid <=> Sulfite. Methanesulfonic acid + Reduced FMN + Oxygen <=> FMN + Sulfite + H2O + Formaldehyde (R10206, EC 1.14.14.34, 1.14.14.5). Catalysed by FMN reductase: ssuE (DWB77_05146); alkanesulfonate monooxygenase: ssuD_2 (DWB77_06512).
- 2-Aminoethylphosphonate <=> Phosphonoacetaldehyde. 2-Aminoethylphosphonate + Oxygen + H2O <=> Phosphonoacetaldehyde + Ammonia + Hydrogen peroxide (R13389, EC 1.5.3.27). Catalysed by 2-(methylaminoethyl)phosphonate oxidase: dadA_2 (DWB77_04842).
- 3,24-Dioxocholest-4-en-26-oyl-CoA <=> 3-Oxochol-4-en-24-oyl-CoA. 3,24-Dioxocholest-4-en-26-oyl-CoA + CoA <=> 3-Oxochol-4-en-24-oyl-CoA + Propanoyl-CoA (R13467, EC 2.3.1.16). Catalysed by acetyl-CoA acyltransferase: paaJ, fadA5_1, pcaF_2, fadA5_2.
- (22S)-Hydroxy-3-oxochol-4-en-24-oyl-CoA <=> 3,22-Dioxochol-4-en-24-oyl-CoA. (22S)-Hydroxy-3-oxochol-4-en-24-oyl-CoA + NAD+ <=> 3,22-Dioxochol-4-en-24-oyl-CoA + NADH + H+ (R13470, EC 1.1.1.-). Catalysed by (22S)-hydroxy-3-oxochol-4-en-24-oyl-CoA dehydrogenase: DWB77_05405.
- 3,22-Dioxochol-4-en-24-oyl-CoA <=> 3-Oxopregnene-20-carboxyl-CoA. 3,22-Dioxochol-4-en-24-oyl-CoA + CoA <=> 3-Oxopregnene-20-carboxyl-CoA + Acetyl-CoA (R13471, EC 2.3.1.16). Catalysed by acetyl-CoA acyltransferase: paaJ, fadA5_1, pcaF_2, fadA5_2.
- 3-Oxo-4,17-pregnadiene-20-carboxyl-CoA <=> 17-Hydroxy-3-oxo-4-pregnene-20-carboxyl-CoA. 3-Oxo-4,17-pregnadiene-20-carboxyl-CoA + H2O <=> 17-Hydroxy-3-oxo-4-pregnene-20-carboxyl-CoA (R13473, EC 4.2.1.-). Catalysed by 3-oxo-4,17-pregnadiene-20-carboxyl-CoA hydratase alpha subunit: DWB77_03808; 3-oxo-4,17-pregnadiene-20-carboxyl-CoA hydratase beta subunit: DWB77_03806.
- 17-Hydroxy-3-oxo-4-pregnene-20-carboxyl-CoA <=> Androstenedione. 17-Hydroxy-3-oxo-4-pregnene-20-carboxyl-CoA <=> Androstenedione + Propanoyl-CoA (R13474, EC 4.1.3.-). Catalysed by 17-hydroxy-3-oxo-4-pregnene-20-carboxyl-CoA lyase: DWB77_03805.
- (2E)-3-[(3aS,4S,5R,7aS)-5-Hydroxy-7a-methyl-1-oxooctahydro-1H-inden-4-yl]prop-2-enoyl-CoA <=> 3-[(3aS,4S,5R,7aS)-5-Hydroxy-7a-methyl-1-oxooctahydro-1H-inden-4-yl]-3-hydroxypropanoyl-CoA. (2E)-3-[(3aS,4S,5R,7aS)-5-Hydroxy-7a-methyl-1-oxooctahydro-1H-inden-4-yl]prop-2-enoyl-CoA + H2O <=> 3-[(3aS,4S,5R,7aS)-5-Hydroxy-7a-methyl-1-oxooctahydro-1H-inden-4-yl]-3-hydroxypropanoyl-CoA (R13477, EC 4.2.1.-). Catalysed by enoyl-CoA hydratase: DWB77_01949, DWB77_06025.
- 3-[(3aS,4S,5R,7aS)-5-Hydroxy-7a-methyl-1-oxooctahydro-1H-inden-4-yl]-3-oxopropanoyl-CoA <=> (3aS,4S,5R,7aS)-5-Hydroxy-7a-methyl-1-oxooctahydro-1H-indene-4-carboxyl-CoA + Acetyl-CoA. 3-[(3aS,4S,5R,7aS)-5-Hydroxy-7a-methyl-1-oxooctahydro-1H-inden-4-yl]-3-oxopropanoyl-CoA + CoA <=> (3aS,4S,5R,7aS)-5-Hydroxy-7a-methyl-1-oxooctahydro-1H-indene-4-carboxyl-CoA + Acetyl-CoA (R13479, EC 2.3.1.16). Catalysed by acetyl-CoA acyltransferase: paaJ, fadA5_1, pcaF_2, fadA5_2.
- (3aS,4S,5R,7aS)-5-Hydroxy-7a-methyl-1-oxooctahydro-1H-indene-4-carboxyl-CoA <=> (7aS)-7a-Methyl-1,5-dioxo-2,3,5,6,7,7a-hexahydro-1H-indene-4-carboxyl-CoA (R13480). Catalysed by hydroxylacyl dehydrogenase: fabG2_1; acyl-CoA dehydrogenase: DWB77_05713.
- (3R)-2-(2-carboxyethyl)-3-methyl-6-oxocyclohex-1-ene-1-carboxyl-CoA <=> 9-Carboxy-6-methyl-3,7-dioxononanoyl-CoA. (3R)-2-(2-carboxyethyl)-3-methyl-6-oxocyclohex-1-ene-1-carboxyl-CoA + H2O <=> 9-Carboxy-6-methyl-3,7-dioxononanoyl-CoA (R13482, EC 4.1.-.-). Catalysed by COCHEA-CoA hydrolase alpha subunit: DWB77_05715; COCHEA-CoA hydrolase beta subunit: DWB77_05714.
- 9-Carboxy-6-methyl-3,7-dioxononanoyl-CoA <=> 7-Carboxy-4-methyl-5-oxoheptanoyl-CoA. 9-Carboxy-6-methyl-3,7-dioxononanoyl-CoA + CoA <=> 7-Carboxy-4-methyl-5-oxoheptanoyl-CoA + Acetyl-CoA (R13483, EC 2.3.1.16). Catalysed by acetyl-CoA acyltransferase: paaJ, fadA5_1, pcaF_2, fadA5_2.

## Other genes on the map
- smtB (DWB77_01439): Succinyl-CoA--L-malate CoA-transferase beta subunit [K01796; EC 5.1.99.4]
- phaJ (DWB77_05403): (R)-specific enoyl-CoA hydratase [K28218; EC 4.2.1.-]
- DWB77_04378: Putative acyl-CoA dehydrogenase FadE17 [K28222; EC 1.3.99.-]
- DWB77_05718: Putative short-chain type dehydrogenase/reductase [K28225; EC 1.1.-.-]
- crt_2 (DWB77_05716): Short-chain-enoyl-CoA hydratase [K28227; EC 4.1.-.-]
- DWB77_05706: Putative acyl-CoA dehydrogenase FadE17 [K28230; EC 1.3.99.-]
